Glutamine, Glutamate, Aspartate and Asparagine Biosynthesis in Streptococcus pyogenes MGAS6180
Subsystem of Streptococcus_pyogenes_MGAS6180_SEED_model (yw595/SEED), a genome-scale metabolic model of Streptococcus pyogenes MGAS6180. It holds 5 reactions and 6 genes.
The model file names no subsystems; reactions are grouped by the subsystem or pathway that their identifiers have in BiGG, VMH, KEGG or MetaCyc, so a group may be only a fragment of its pathway.

1. L-Asparagine amidohydrolase (rxn00342), EC 3.5.1.38
   H2O + L-Asparagine => NH3 + L-Aspartate  (cytosol)
   Genes: peg.1886

2. L-Aspartate:ammonia ligase (AMP-forming) (rxn00340), EC 6.3.1.1, 6.3.5.4
   ATP + NH3 + L-Aspartate => PPi + AMP + L-Asparagine  (cytosol)
   Genes: peg.1588

3. L-Aspartate:2-oxoglutarate aminotransferase (rxn00260), EC 2.6.1.1
   2-Oxoglutarate + L-Aspartate <=> L-Glutamate + Oxaloacetate  (cytosol)
   Genes: (peg.1883) or (peg.855)

4. L-Glutamate:ammonia ligase (ADP-forming) (rxn00187), EC 6.3.1.2
   ATP + NH3 + L-Glutamate => ADP + Phosphate + L-Glutamine + H+  (cytosol)
   Genes: peg.100

5. L-Glutamate racemase (rxn00193), EC 5.1.1.3
   L-Glutamate <=> D-Glutamate  (cytosol)
   Genes: peg.435

Genes: peg.1886, peg.100, peg.435, peg.1588, peg.1883, peg.855